Toluene degradation in Streptomyces albus J1074
Subsystem of KEGG-3 (Salb-GEM), a genome-scale metabolic model of Streptomyces albus J1074. It holds 23 reactions and 24 genes.

1. 4-hydroxybenzaldehyde:NAD+ oxidoreductase (R01293), EC 1.2.1.28, 1.2.1.64
   H2O + NAD+ + 4-Hydroxybenzaldehyde <=> NADH + H+ + 4-Hydroxybenzoate  (system)
   Genes: WP_003948955.1
   Note: Included by getKEGGModelFromOrganism (using HMMs)

2. 4-hydroxybenzaldehyde:NADP+ oxidoreductase (R01294), EC 1.2.1.7, 1.2.1.96
   H2O + NADP+ + 4-Hydroxybenzaldehyde <=> NADPH + H+ + 4-Hydroxybenzoate  (system)
   Genes: WP_003948955.1
   Note: Included by getKEGGModelFromOrganism (using HMMs)

3. Benzyl alcohol:NAD+ oxidoreductase (R01763), EC 1.1.1.90
   NAD+ + Benzyl alcohol <=> NADH + H+ + Benzaldehyde  (system)
   Genes: WP_003946786.1 or WP_003947267.1 or WP_015508313.1
   Note: Included by getKEGGModelFromOrganism (using HMMs)

4. Benzaldehyde:NAD+ oxidoreductase (R01419), EC 1.2.1.28
   H2O + NAD+ + Benzaldehyde <=> NADH + H+ + Benzoate  (system)
   Genes: WP_003948955.1
   Note: Included by getKEGGModelFromOrganism (using HMMs)

5. toluene, ferredoxin:oxygen oxidoreductase (methyl-hydroxylating); (R02550), EC 1.14.13.-, 1.14.15.26
   H2O + 2 Oxidized ferredoxin + Benzyl alcohol <=> Oxygen + 2 H+ + 2 Reduced ferredoxin + Toluene  (system)
   Genes: WP_003950191.1
   Note: Included by getKEGGModelFromOrganism (using HMMs)

6. toluene,NADH:oxygen oxidoreductase (1,2-hydroxylating) (R03559), EC 1.14.12.11
   NADH + Oxygen + H+ + Toluene <=> NAD+ + Toluene-cis-dihydrodiol  (system)
   Genes: WP_003947900.1 or WP_015508020.1
   Note: Included by getKEGGModelFromOrganism (using HMMs)

7. Toluene,NADPH:oxogen oxidoreductase (2-hydroxylating) (R03560), EC 1.14.13.-
   NADPH + Oxygen + H+ + Toluene <=> H2O + NADP+ + o-Cresol  (system)
   Genes: WP_003950191.1
   Note: Included by getKEGGModelFromOrganism (using HMMs)

8. o-Cresol,NADPH:oxogen oxidoreductase (2-hydroxylating) (R03608), EC 1.14.13.-
   NADPH + Oxygen + H+ + o-Cresol <=> H2O + NADP+ + 2,3-Dihydroxytoluene  (system)
   Genes: WP_003950191.1
   Note: Included by getKEGGModelFromOrganism (using HMMs)

9. 3-Cresol,NADPH:oxogen oxidoreductase (2-hydroxylating) (R03566), EC 1.14.13.7
   NADPH + Oxygen + H+ + 3-Cresol <=> H2O + NADP+ + 2,3-Dihydroxytoluene  (system)
   Genes: WP_003949013.1
   Note: Included by getKEGGModelFromOrganism (using HMMs)

10. Toluene,NADPH:oxogen oxidoreductase (3-hydroxylating) (R03562), EC 1.14.13.-
   NADPH + Oxygen + H+ + Toluene <=> H2O + NADP+ + 3-Cresol  (system)
   Genes: WP_003950191.1
   Note: Included by getKEGGModelFromOrganism (using HMMs)

11. toluene,NADH:oxygen oxidoreductase (4-hydroxylating) (R05666), EC 1.14.13.236
   NADH + Oxygen + H+ + Toluene <=> H2O + NAD+ + 4-Cresol  (system)
   Genes: WP_003950191.1
   Note: Included by getKEGGModelFromOrganism (using HMMs)

12. 4-(hydroxymethyl)benzenesulfonate:NAD+ oxidoreductase (R05271), EC 1.1.1.257
   NAD+ + 4-Sulfobenzyl alcohol <=> NADH + H+ + 4-Sulfobenzaldehyde  (system)
   Genes: WP_003946583.1
   Note: Included by getKEGGModelFromOrganism (using HMMs)

13. 4-formylbenzenesulfonate:NAD+ oxidoreductase (R05272), EC 1.2.1.62
   H2O + NAD+ + 4-Sulfobenzaldehyde <=> NADH + H+ + 4-Sulfobenzoate  (system)
   Genes: WP_003946583.1
   Note: Included by getKEGGModelFromOrganism (using HMMs)

14. rxn03868 (R05588), EC 2.8.3.15
   Succinyl-CoA + Benzylsuccinate <=> Succinate + Benzylsuccinyl-CoA  (system)
   Genes: WP_003947531.1 or WP_003947806.1
   Note: Included by getKEGGModelFromOrganism (using HMMs)

15. (R)-benzylsuccinyl-CoA:electron transfer flavoprotein oxidoreductase (R05584), EC 1.3.8.3
   2 Electron-transferring flavoprotein + Benzylsuccinyl-CoA <=> 2 Reduced electron-transferring flavoprotein + E-Phenylitaconyl-CoA  (system)
   Genes: WP_003950402.1 or WP_010640555.1 or WP_003951892.1 or WP_003952195.1 or WP_003947252.1
   Note: Included by getKEGGModelFromOrganism (using HMMs)

16. rxn03878 (R05599), EC 4.2.1.-
   H2O + E-Phenylitaconyl-CoA <=> (Hydroxymethylphenyl)succinyl-CoA  (system)
   Genes: WP_015506712.1 or WP_003948346.1 or WP_003950965.1
   Note: Included by getKEGGModelFromOrganism (using HMMs)

17. (3S)-3-Hydroxyacyl-CoA:NAD+ oxidoreductase (R05575), EC 1.1.1.35
   NAD+ + (Hydroxymethylphenyl)succinyl-CoA <=> NADH + H+ + Benzoylsuccinyl-CoA  (system)
   Genes: WP_015506940.1 or WP_003946894.1 or WP_003950303.1
   Note: Included by getKEGGModelFromOrganism (using HMMs)

18. 3-hydroxybenzaldehyde:NAD+ oxidoreductase (R07667), EC 1.2.1.28, 1.2.1.64
   H2O + NAD+ + 3-Hydroxybenzaldehyde <=> NADH + H+ + 3-Hydroxybenzoate  (system)
   Genes: WP_003948955.1
   Note: Included by getKEGGModelFromOrganism (using HMMs)

19. dienelactone hydrolase (R09220), EC 3.1.1.45
   H2O + 3-Chloro-2-methyldienelactone <=> 3-Chloro-2-methylmaleylacetate  (system)
   Genes: WP_003949871.1
   Note: Included by getKEGGModelFromOrganism (using HMMs)

20. dienelactone hydrolase (R09222), EC 3.1.1.45
   H2O + 2-Chloro-5-methyl-cis-dienelactone <=> 2-Chloro-5-methylmaleylacetate  (system)
   Genes: WP_003949871.1
   Note: Included by getKEGGModelFromOrganism (using HMMs)

21. 4-hydroxy-3-methylbenzaldehyde:NADP+ oxidoreductase (R11195), EC 1.2.1.96
   H2O + NADP+ + 4-Hydroxy-3-methylbenzaldehyde <=> NADPH + H+ + 4-Hydroxy-3-methylbenzoate  (system)
   Genes: WP_003948955.1
   Note: Included by getKEGGModelFromOrganism (using HMMs)

22. R11197, EC 1.14.13.-
   NADH + Oxygen + H+ + 4-Hydroxyisophthalate <=> H2O + NAD+ + CO2 + 3,4-Dihydroxybenzoate  (system)
   Genes: WP_003949013.1 or WP_015506851.1
   Note: Included by getKEGGModelFromOrganism (using HMMs)

23. R11198, EC 1.14.13.-
   NADPH + Oxygen + H+ + 4-Hydroxyisophthalate <=> H2O + NADP+ + CO2 + 3,4-Dihydroxybenzoate  (system)
   Genes: WP_003949013.1 or WP_015506851.1
   Note: Included by getKEGGModelFromOrganism (using HMMs)